# Secondary Metabolites: Cysteine Biosynthesis from Serine (SMP0453851)

Organism: Megasphaera elsdenii DSM 20460
Category: Metabolite Pathway / Metabolic
Propagated by homology from SMP0000993

## Description
The pathway starts with a 3-phosphoglyceric acid interacting with an NAD driven D-3-phosphoglycerate dehydrogenase / α-ketoglutarate reductase resulting in an NADH, a hydrogen ion and a phosphohydroxypyruvic acid. This compound then interacts with an L-glutamic acid through a 3-phosphoserine aminotransferase / phosphohydroxythreonine aminotransferase resulting in a oxoglutaric acid and a DL-D-phosphoserine. The latter compound then interacts with a water molecule through a phosphoserine phosphatase resulting in a phosphate and an L-serine. The L-serine interacts with an acetyl-coa through a serine acetyltransferase resulting in a release of a Coenzyme A and a O-Acetylserine. The O-acetylserine then interacts with a hydrogen sulfide through a O-acetylserine sulfhydrylase A resulting in an acetic acid, a hydrogen ion and an L-cysteine